A KEGG organism pathway
Organism: Chlamydia trachomatis E/Bour (Prokaryotes > Bacteria > Chlamydiota > Chlamydia)
Derived from the reference map by orthology, which does not show that the pathway is active here.

Interactions and regulation (reference wiring, genes placed by orthology):
* BOUR_00567 [lpxA] activates KDO2-lipid A.

Genes:
* BOUR_00280: N-acetylmuramoyl-l-alanine amidase I [K01448; EC 3.5.1.28]
* BOUR_00884: serine endoprotease [K04771; EC 3.4.21.107]
* BOUR_00567: UDP-N-acetylglucosamine acyltransferase [K00677; EC 2.3.1.129]

Name of this pathway: Cationic antimicrobial peptide (CAMP) resistance - Chlamydia trachomatis E/Bour
KEGG pathway ctrb01503
Class: Human Diseases > Drug resistance: antimicrobial
